One subsystem of Path2Models BMID000000141107, a genome-scale metabolic model of Lactobacillus johnsonii (strain FI9785): 7 reactions and 3 genes.
The model assigns no subsystems; reactions are grouped by the KEGG pathway of their KEGG reaction, so a group may be only a fragment of its pathway. Arrows are two-way because the pipeline did not curate directions.

1. R06859, EC 2.1.1.163
   H(+) + Phylloquinone + S-adenosyl-L-homocysteine ⇌ S-adenosyl-L-methionine + demethylphylloquinone  (intracellular)
   Genes: FI9785_116

2. R06858, EC 2.5.1.-
   1,4-dihydroxy-2-naphthoate + Phytyl diphosphate ⇌ diphosphate(3-) + CO(2) + demethylphylloquinone  (intracellular)
   Genes: FI9785_1108 or FI9785_1765

3. all-trans-polyprenyl diphosphate:1,4-dihydroxy-2-naphthoate polyprenyltransferase, EC 2.5.1.74
   1,4-dihydroxy-2-naphthoate + all-trans-Octaprenyl diphosphate ⇌ diphosphate(3-) + CO(2) + 2-Demethylmenaquinone  (intracellular)
   Genes: FI9785_1108 or FI9785_1765

4. S-adenosyl-L-methione:demethylmenaquinone methyltransferase, EC 2.1.1.163
   H(+) + S-adenosyl-L-homocysteine + Menaquinone ⇌ S-adenosyl-L-methionine + 2-Demethylmenaquinone  (intracellular)
   Genes: FI9785_116

5. R08774, EC 2.1.1.201
   S-adenosyl-L-homocysteine + 2-Polyprenyl-3-methyl-6-methoxy-1,4-benzoquinone ⇌ S-adenosyl-L-methionine + 2-Polyprenyl-6-methoxy-1,4-benzoquinone  (intracellular)
   Genes: FI9785_116

6. methyltransferase, EC 2.1.1.163, 2.1.1.201
   H(+) + S-adenosyl-L-homocysteine + 2-Octaprenyl-3-methyl-6-methoxy-1,4-benzoquinone ⇌ S-adenosyl-L-methionine + 6-methoxy-2-octaprenyl-1,4-benzoquinone  (intracellular)
   Genes: FI9785_116

7. L-tyrosine:2-oxoglutarate aminotransferase, EC 2.6.1.1, 2.6.1.5, 2.6.1.57, 2.6.1.9
   2-oxoglutarate + L-tyrosine zwitterion ⇌ 3-(4-hydroxyphenyl)pyruvate + L-glutamate  (intracellular)

Subsystem: Ubiquinone and other terpenoid-quinone biosynthesis